Pantothenate and CoA biosynthesis in Enterococcus casseliflavus EC20
Subsystem of KBase model GCF_000157355.2, a genome-scale metabolic model of Enterococcus casseliflavus EC20. It holds 11 reactions and 9 genes.
The model file names no subsystems; reactions are grouped by the subsystem or pathway that their identifiers have in BiGG, VMH, KEGG or MetaCyc, so a group may be only a fragment of its pathway.

1. CoA:apo-[acyl-carrier-protein] pantetheinephosphotransferase, EC 2.7.8.-, 2.7.8.7
   CoA + apo-ACP <=> Adenosine 3-5-bisphosphate + ACP  (cytosol)
   Genes: ECBG_RS13780

2. ATP:pantothenate 4'-phosphotransferase, EC 2.7.1.33
   ATP + PAN <=> ADP + H+ + 4-phosphopantothenate  (cytosol)
   Genes: ECBG_RS01050

3. (R)-4'-Phosphopantothenate:L-cysteine ligase, EC 6.3.2.5
   CTP + L-Cysteine + 4-phosphopantothenate => PPi + CMP + 2 H+ + (R)-4'-Phosphopantothenoyl-L-cysteine  (cytosol)
   Genes: ECBG_RS12360

4. N-[(R)-4'-Phosphopantothenoyl]-L-cysteine carboxy-lyase, EC 4.1.1.36
   H+ + (R)-4'-Phosphopantothenoyl-L-cysteine => CO2 + Phosphopantetheine  (cytosol)
   Genes: ECBG_RS12360 and ECBG_RS12365

5. ATP:pantetheine-4'-phosphate adenylyltransferase, EC 2.7.7.3
   ATP + Phosphopantetheine <=> PPi + Dephospho-CoA  (cytosol)
   Genes: ECBG_RS07350

6. ATP:dephospho-CoA 3'-phosphotransferase, EC 2.7.1.24
   ATP + Dephospho-CoA => ADP + CoA + H+  (cytosol)
   Genes: ECBG_RS07410

7. (R)-4'-Phosphopantothenate:L-cysteine ligase, EC 6.3.2.5, 6.3.2.51
   ATP + L-Cysteine + 4-phosphopantothenate => PPi + AMP + 2 H+ + (R)-4'-Phosphopantothenoyl-L-cysteine  (cytosol)
   Genes: ECBG_RS12360

8. (R)-Pantoate:NADP+ 2-oxidoreductase, EC 1.1.1.169
   NADP + Pantoate <=> NADPH + H+ + 2-Dehydropantoate  (cytosol)
   Genes: ECBG_RS10750 or ECBG_RS13240

9. 2,3-Dihydroxy-3-methylbutanoate:NADP+ oxidoreductase (isomerizing), EC 1.1.1.86
   NADPH + H+ + ALCTT <=> NADP + 2,3-Dihydroxy-isovalerate  (cytosol)
   Genes: ECBG_RS10750

10. 2,3-Dihydroxy-3-methylbutanoate hydro-lyase, EC 4.2.1.9
   2,3-Dihydroxy-isovalerate => H2O + 3-Methyl-2-oxobutanoate  (cytosol)
   Genes: ECBG_RS10765

11. 5,10-Methylenetetrahydrofolate:3-methyl-2-oxobutanoate hydroxymethyltransferase, EC 2.1.2.11
   H2O + 3-Methyl-2-oxobutanoate + 5-10-Methylenetetrahydrofolate => Tetrahydrofolate + 2-Dehydropantoate  (cytosol)